Coenzyme B Biosynthesis in Methanothrix soehngenii
Subsystem of Methanosaeta_concilii_constrained_20150305.1_ADP_reaction_Biomass_ATP_ECHH_removed (SystemsBioinformatics/pub-data), a genome-scale metabolic model of Methanothrix soehngenii. It holds 12 reactions and 5 genes.
The model file names no subsystems; reactions are grouped by the subsystem or pathway that their identifiers have in BiGG, VMH, KEGG or MetaCyc, so a group may be only a fragment of its pathway.

1. cis-homoaconitate hydrolase (CHACH)
   H2O + cis-homoaconitate ⇌ threo-isohomocitrate  (cytosol)
   Genes: (Mbar_A1961) and (Mbar_A0244)

2. threo-isohomocitrate dehydrogenase (TIHCD)
   NAD+ + threo-isohomocitrate → 2-oxohexanedioic acid + CO2 + NADH  (cytosol)
   Genes: Mbar_A0248

3. alpha-ketoadipate:CoA ligase (AKACAL)
   Acetyl-CoA + H2O + 2-oxohexanedioic acid → (R)-(homo)2citrate + H+ + CoA  (cytosol)
   Genes: Mbar_A2192

4. (R)-(homo)2citrate dehydratase (RH2CD), EC 4.2.1.114
   (R)-(homo)2citrate ⇌ H2O + cis-(homo)2aconitate  (cytosol)
   Genes: (Mbar_A0244) and (Mbar_A1961)

5. cis-(homo)2aconitate hydrolase (CH2ACH), EC 4.2.1.114
   H2O + cis-(homo)2aconitate ⇌ (-)threo-iso(homo)2citrate  (cytosol)
   Genes: (Mbar_A1961) and (Mbar_A0244)

6. threo-iso(homo)2citrate dehydrogenase (TIH2CD)
   (-)threo-iso(homo)2citrate + NAD+ → 2-oxoheptanedioic acid + CO2 + NADH  (cytosol)
   Genes: Mbar_A0248

7. alpha-ketopimelate:CoA ligase (AKPCAL)
   Acetyl-CoA + H2O + 2-oxoheptanedioic acid → H+ + CoA + (R)-(homo)3citrate  (cytosol)
   Genes: Mbar_A2192

8. (R)-(homo)3citrate dehydratase (RH3CD), EC 4.2.1.114
   (R)-(homo)3citrate ⇌ H2O + cis-(homo)3aconitate  (cytosol)
   Genes: (Mbar_A0244) and (Mbar_A1961)

9. cis-(homo)3aconitate hydrolase (CH3ACH), EC 4.2.1.114
   H2O + cis-(homo)3aconitate ⇌ (-)threo-iso(homo)3citrate  (cytosol)
   Genes: (Mbar_A0244) and (Mbar_A1961)

10. threo-iso(homo)3citrate dehydrogenase (TIH3CD)
   (-)threo-iso(homo)3citrate + NAD+ → CO2 + NADH + 2-oxooctanedioic acid  (cytosol)
   Genes: Mbar_A0248

11. coenzyme b synthatse (COBS), EC 2.7.1.-
   7-mercaptoheptanoylthreonine + ATP → coenzyme b + H+ + ADP  (cytosol)
   Genes: Mbar_A0806

12. alpha-ketoglutarate:CoA ligase (AKGCAL), EC 4.1.3
   Acetyl-CoA + 2-Oxoglutarate → trans-homoaconitate + H+ + CoA  (cytosol)
   Genes: Mbar_A2192

Genes: Mbar_A0244, Mbar_A1961, Mbar_A0248, Mbar_A0806, Mbar_A2192